Cysteine and methionine metabolism in Haemophilus influenzae CGSHiCZ412602
Subsystem of 1295140.4 (emmamglass/PATHGENN), a genome-scale metabolic model of Haemophilus influenzae CGSHiCZ412602. It holds 26 reactions and 27 genes.
The model file names no subsystems; reactions are grouped by the subsystem or pathway that their identifiers have in BiGG, VMH, KEGG or MetaCyc, so a group may be only a fragment of its pathway.
Gene identifiers with a prefix, such as hit:NTHI1275, appear to be sequence matches in KEGG and can belong to other species.

1. L-Cystine L-Cysteine-Lyase (Deaminating), EC 4.4.1.1, 4.4.1.8
   L-Cystine + H2O ⇌ Thiocysteine + NH3 + Pyruvate  (cytosol)
   Genes: hit:NTHI1275 or hia:H733_0008

2. 3-Mercaptopyruvate:cyanide sulfurtransferase, EC 2.8.1.2
   Sulfite + Mercaptopyruvate ⇌ Pyruvate + H2S2O3  (cytosol)
   Genes: frf:LO80_06760

3. (R)-2-hydroxyacid:NAD+ oxidoreductase, EC 1.1.1.272, 1.1.1.337
   (2R)-3-Sulfolactate + NAD ⇌ NADH + H+ + 3-Sulfopyruvate  (cytosol)
   Genes: hia:H733_1245

4. L-Cysteate:2-oxoglutarate aminotransferase, EC 2.6.1.1
   L-Cysteate + 2-Oxoglutarate ⇌ 3-Sulfopyruvate + L-Glutamate  (cytosol)
   Genes: hia:H733_1208

5. 3-Sulfino-L-Alanine:2-Oxoglutarate Aminotransferase, EC 2.6.1.1
   3-Sulfinoalanine + 2-Oxoglutarate ⇌ 3-Sulfinopyruvate + L-Glutamate  (cytosol)
   Genes: hia:H733_1208

6. CGT, EC 2.6.1.1, 2.6.1.3
   Mercaptopyruvate + L-Glutamate ⇌ L-Cysteine + 2-Oxoglutarate  (cytosol)
   Genes: hia:H733_1208

7. L-Cysteine Hydrogen-Sulfide-Lyase (Deaminating; Pyruvate-Forming), EC 4.1.99.1, 4.4.1.1, 4.4.1.28
   H2O + L-Cysteine → NH3 + Pyruvate + H+ + H2S  (cytosol)
   Genes: hit:NTHI1275 or hia:H733_0008

8. Cysteine Synthase, EC 2.5.1.47, 2.5.1.65
   H2S + O-Acetyl-L-serine → Acetate + L-Cysteine  (cytosol)
   Genes: pfla:Pflav_073950 or hit:NTHI1269 or thap:FNC98_15825

9. O-Acetyl-L-Homoserine Succinate-Lyase (Adding Cysteine), EC 2.5.1.48
   O-Acetyl-L-homoserine + L-Cysteine → Acetate + H+ + Cystathionine  (cytosol)
   Genes: hia:H733_0649

10. O-Succinylhomoserine (Thiol)-Lyase, EC 2.5.1.48, 4.2.99.9
   L-Cysteine + O-Succinyl-L-homoserine → Succinate + H+ + (2R)-2-azaniumyl-4-{[(2R)-2-azaniumyl-2-carboxylatoethyl]sulfanyl}butanoate  (cytosol)
   Genes: hia:H733_0649

11. Beta-cystathionase, EC 4.4.1.8
   (2R)-2-azaniumyl-4-{[(2R)-2-azaniumyl-2-carboxylatoethyl]sulfanyl}butanoate + H2O → NH3 + Pyruvate + Homocysteine  (cytosol)
   Genes: hit:NTHI1275 or hia:H733_0008

12. 5-Methyltetrahydrofolate:L-homocysteine S-methyltransferase, EC 2.1.1.13
   Homocysteine + 5-Methyltetrahydrofolate ⇌ Tetrahydrofolate + L-Methionine  (cytosol)
   Genes: hix:NTHI723_00595 or hic:NTHIC486_01747 or daa:AKL17_2636

13. L-Methionine methanethiol-lyase (deaminating), EC 4.4.1.11
   L-Methionine + H2O → 2-Oxobutyrate + MTTL + NH3  (cytosol)
   Genes: cbi:CLJ_B0032

14. Methionine Adenosyltransferase, EC 2.5.1.6
   H2O + ATP + L-Methionine → Phosphate + PPi + S-Adenosyl-L-methionine + H+  (cytosol)
   Genes: hik:HifGL_001428

15. DNA (cytosine-5-)-methyltransferase, EC 2.1.1.37
   DNA cytosine + S-Adenosyl-L-methionine ⇌ DNA 5-methylcytosine + S-Adenosyl-homocysteine + H+  (cytosol)
   Genes: sgq:SGLAD_v1c04160 or echg:FY206_05140 or plh:VT85_23895 or hia:H733_1179 or haeg:NCTC8502_01553

16. S-Adenosyl-L-homocysteine homocysteinylribohydrolase, EC 3.2.2.9
   H2O + S-Adenosyl-homocysteine ⇌ S-Ribosylhomocysteine + Adenine  (cytosol)
   Genes: hia:H733_1239

17. 5'-methylthioadenosine nucleosidase, EC 3.2.2.16, 3.2.2.9
   H2O + 5-Methylthioadenosine ⇌ 5-Methylthio-D-ribose + Adenine  (cytosol)
   Genes: hia:H733_1239

18. S-(5-deoxy-D-ribos-5-yl)-L-homocysteine homocysteine-lyase[(4S)-4,5-dihydroxypentan-2,3-dione-forming], EC 4.4.1.21
   S-Ribosylhomocysteine → N-(3-Oxododecanoyl)homoserine lactone + Homocysteine  (cytosol)
   Genes: hip:CGSHiEE_00530

19. 5-Methyltetrahydropteroyltriglutamate---Homocysteine S-Methyltransferase, EC 2.1.1.14
   Homocysteine + 5-Methyltetrahydropteroyltri-L-glutamate → L-Methionine + Tetrahydropteroyltri-L-glutamate  (cytosol)
   Genes: hia:H733_0783 or hay:C3V42_01665

20. L-Serine hydro-lyase (deaminating), EC 4.3.1.17
   L-Serine ⇌ Dehydroalanine + H2O  (cytosol)
   Genes: hia:H733_0184

21. Homoserine O-Succinyltransferase, EC 2.3.1.46
   Succinyl-CoA + L-Homoserine → CoA + O-Succinyl-L-homoserine  (cytosol)
   Genes: hit:NTHI1901

22. METBALT-RXN, EC 2.5.1.48, 4.3.1.-
   O-Succinyl-L-homoserine + H2O → NH3 + Succinate + H+ + 2-Oxobutyrate  (cytosol)
   Genes: hia:H733_0649

23. Acetyl-CoA:L-homoserine O-acetyltransferase, EC 2.3.1.31
   Acetyl-CoA + L-Homoserine → CoA + O-Acetyl-L-homoserine  (cytosol)
   Genes: hit:NTHI1901

24. Serine Acetyltransferase, EC 2.3.1.30
   Acetyl-CoA + L-Serine ⇌ CoA + O-Acetyl-L-serine  (cytosol)
   Genes: hie:R2846_0392

25. Putrescine Aminopropyltransferase, EC 2.5.1.16
   Putrescine + S-Adenosylmethioninamine ⇌ 5-Methylthioadenosine + Spermidine + H+  (cytosol)
   Genes: asl:Aeqsu_0045

26. S-Adenosylmethioninamine:Spermidine 3-Aminopropyltransferase, EC 2.5.1.16, 2.5.1.22
   Spermine + H+ + 5-Methylthioadenosine ⇌ Spermidine + S-Adenosylmethioninamine  (cytosol)
   Genes: asl:Aeqsu_0045

Genes: cbi:CLJ_B0032, sgq:SGLAD_v1c04160, echg:FY206_05140, plh:VT85_23895, hia:H733_1179, haeg:NCTC8502_01553, hia:H733_1208, asl:Aeqsu_0045, hix:NTHI723_00595, hic:NTHIC486_01747, daa:AKL17_2636, hit:NTHI1275, hia:H733_0008, hia:H733_1245, pfla:Pflav_073950, hit:NTHI1269, thap:FNC98_15825, hia:H733_0649, hia:H733_0184, frf:LO80_06760, hit:NTHI1901, hia:H733_0783, hay:C3V42_01665, hik:HifGL_001428, hia:H733_1239, hie:R2846_0392, hip:CGSHiEE_00530